# Cardiolipin Biosynthesis CL(i-12:0/16:0/18:0/18:0) (SMP0314968)

Organism: Mus musculus
Category: Metabolite Pathway / Metabolic

## Summary
Cardiolipin (CL) is an important component of the inner mitochondrial membrane where it constitutes about 20% of the total lipid composition. It is essential for the optimal function of numerous enzymes that are involved in mitochondrial energy metabolism (Wikipedia). Cardiolipin biosynthesis occurs mainly in the mitochondria, but there also exists an alternative synthesis route for CDP-diacylglycerol that takes place in the endoplasmic reticulum. This second route may supplement this pathway. All membrane-localized enzymes are coloured dark green in the image. First, dihydroxyacetone phosphate (or glycerone phosphate) from glycolysis is used by the cytosolic enzyme glycerol-3-phosphate dehydrogenase [NAD(+)] to synthesize sn-glycerol 3-phosphate. Second, the mitochondrial outer membrane enzyme glycerol-3-phosphate acyltransferase esterifies an acyl-group to the sn-1 position of sn-glycerol 3-phosphate to form 1-acyl-sn-glycerol 3-phosphate (lysophosphatidic acid or LPA). Third, the enzyme 1-acyl-sn-glycerol-3-phosphate acyltransferase converts LPA into phosphatidic acid (PA or 1,2-diacyl-sn-glycerol 3-phosphate) by esterifying an acyl-group to the sn-2 position of the glycerol backbone. PA is then transferred to the inner mitochondrial membrane to continue cardiolipin synthesis. Fourth, magnesium-dependent phosphatidate cytidylyltransferase catalyzes the conversion of PA into CDP-diacylglycerol. Fifth, CDP-diacylglycerol--glycerol-3-phosphate 3-phosphatidyltransferase synthesizes phosphatidylglycerophosphate (PGP). Sixth, phosphatidylglycerophosphatase and protein-tyrosine phosphatase dephosphorylates PGP to form phosphatidylglycerol (PG). Last, cardiolipin synthase catalyzes the synthesis of cardiolipin by transferring a phosphatidyl group from a second CDP-diacylglycerol to PG. It requires a divalent metal cation cofactor.

## References
PMID 3027100, PMID 3755721, PMID 3015943, PMID 1721057, PMID 16682971, PMID 16141072